Biosynthesis of cofactors in an organism or community that the file does not name
Subsystem of model_Formicicum_model (pg42876/Formicicum_project), a genome-scale metabolic model of an organism or community that the file does not name. It holds 26 reactions and 24 genes.

1. ATP + UDP <=> ADP + UTP (R00156__cytop), EC 2.7.4.6
   UDP + ATP <-> ADP + UTP  (cytoplasmic)
   Genes: ndk [A994_08641]

2. ATP + UTP + Ammonia => ADP + Orthophosphate + CTP (R00571__cytop), EC 6.3.4.2
   UTP + Ammonia + ATP -> CTP + ADP + Orthophosphate  (cytoplasmic)
   Genes: pyrG [A994_10519]

3. ATP + UTP + L-Glutamine + H2O => ADP + Orthophosphate + CTP + L-Glutamate (R00573__cytop), EC 6.3.4.2
   L-Glutamine + UTP + ATP + H2O -> CTP + ADP + Orthophosphate + L-Glutamate  (cytoplasmic)
   Genes: pyrG [A994_10519]

4. 2 ATP + L-Glutamine + HCO3- + H2O => 2 ADP + Orthophosphate + L-Glutamate + Carbamoyl phosphate (R00575__cytop), EC 6.3.5.5
   L-Glutamine + 2 ATP + HCO3- + H2O -> 2 ADP + Orthophosphate + L-Glutamate + Carbamoyl phosphate  (cytoplasmic)
   Genes: A994_09803 or A994_09798

5. Carbamoyl phosphate + L-Aspartate => Orthophosphate + N-Carbamoyl-L-aspartate (R01397__cytop), EC 2.1.3.2
   L-Aspartate + Carbamoyl phosphate -> N-Carbamoyl-L-aspartate + Orthophosphate  (cytoplasmic)
   Genes: pyrB [A994_01505]

6. (S)-Dihydroorotate + H2O <=> N-Carbamoyl-L-aspartate (R01993__cytop), EC 3.5.2.3
   H2O + (S)-Dihydroorotate <-> N-Carbamoyl-L-aspartate  (cytoplasmic)
   Genes: A994_12697

7. 2,5-Diamino-6-(5-phospho-D-ribosylamino)pyrimidin-4(3H)-one + NADPH + H+ <=> 2,5-Diamino-6-(5-phospho-D-ribitylamino)pyrimidin-4(3H)-one + NADP+ (R09376__cytop), EC 1.1.1.302
   2,5-Diamino-6-(5-phospho-D-ribosylamino)pyrimidin-4(3H)-one + NADPH + H+ <-> NADP+ + 2,5-Diamino-6-(5-phospho-D-ribitylamino)pyrimidin-4(3H)-one  (cytoplasmic)
   Genes: A994_08091

8. 2,5-Diamino-6-(5-phospho-D-ribosylamino)pyrimidin-4(3H)-one + NADH + H+ <=> 2,5-Diamino-6-(5-phospho-D-ribitylamino)pyrimidin-4(3H)-one + NAD+ (R09375__cytop), EC 1.1.1.302
   2,5-Diamino-6-(5-phospho-D-ribosylamino)pyrimidin-4(3H)-one + NADH + H+ <-> NAD+ + 2,5-Diamino-6-(5-phospho-D-ribitylamino)pyrimidin-4(3H)-one  (cytoplasmic)
   Genes: A994_08091

9. ATP + NAD+ <=> ADP + NADP+ (R00104__cytop), EC 2.7.1.23
   ATP + NAD+ <-> NADP+ + ADP  (cytoplasmic)
   Genes: A994_05255

10. L-Aspartate + Oxygen => Iminoaspartate + Hydrogen peroxide (R00481__cytop), EC 2.4.1.333
   Oxygen + L-Aspartate -> Iminoaspartate + Hydrogen peroxide  (cytoplasmic)

11. L-Aspartate + NAD+ <=> Iminoaspartate + NADH + H+ (R07410__cytop), EC 1.4.1.21
   L-Aspartate + NAD+ <-> Iminoaspartate + NADH + H+  (cytoplasmic)
   Genes: A994_06920

12. Iminoaspartate + Glycerone phosphate => Quinolinate + 2 H2O + Orthophosphate (R04292__cytop), EC 2.5.1.72
   Iminoaspartate + Glycerone phosphate -> Quinolinate + Orthophosphate + 2 H2O  (cytoplasmic)
   Genes: A994_08381

13. Quinolinate + 5-Phospho-alpha-D-ribose 1-diphosphate => Nicotinate D-ribonucleotide + Diphosphate + CO2 (R03348__cytop), EC 2.4.2.19
   Quinolinate + 5-Phospho-alpha-D-ribose 1-diphosphate -> Diphosphate + CO2 + Nicotinate D-ribonucleotide  (cytoplasmic)
   Genes: A994_12388

14. ATP + Nicotinate D-ribonucleotide => Diphosphate + Deamino-NAD+ (R03005__cytop), EC 2.7.7.18, 2.7.7.1
   Nicotinate D-ribonucleotide + ATP -> Diphosphate + Deamino-NAD+  (cytoplasmic)
   Genes: A994_03263

15. ATP + Deamino-NAD+ + Ammonia => AMP + Diphosphate + NAD+ (R00189__cytop), EC 6.3.1.5, 6.3.5.1
   Ammonia + Deamino-NAD+ + ATP -> Diphosphate + AMP + NAD+  (cytoplasmic)
   Genes: A994_02050

16. L-Aspartate + NADP+ <=> Iminoaspartate + NADPH + H+ (R07407__cytop), EC 1.4.1.21
   NADP+ + L-Aspartate <-> NADPH + Iminoaspartate + H+  (cytoplasmic)
   Genes: A994_06920

17. Orotidine 5'-phosphate => UMP + CO2 (R00965__cytop), EC 4.1.1.23
   Orotidine 5'-phosphate -> CO2 + UMP  (cytoplasmic)
   Genes: A994_12296

18. ATP + UMP <=> ADP + UDP (R00158__cytop), EC 2.7.4.4, 2.7.4.22, 2.7.4.14
   ATP + UMP <-> UDP + ADP  (cytoplasmic)
   Genes: A994_05295

19. D-Ribose 5-phosphate + D-Glyceraldehyde 3-phosphate + L-Glutamine => Pyridoxal phosphate + L-Glutamate + 3 H2O + Orthophosphate (R10089__cytop), EC 4.3.3.6
   D-Ribose 5-phosphate + D-Glyceraldehyde 3-phosphate + L-Glutamine -> Pyridoxal phosphate + Orthophosphate + L-Glutamate + 3 H2O  (cytoplasmic)
   Genes: A994_08461 or A994_08406 or A994_10689

20. D-Ribulose 5-phosphate => L-3,4-Dihydroxybutan-2-one 4-phosphate + Formate (R07281__cytop), EC 4.1.99.12
   D-Ribulose 5-phosphate -> L-3,4-Dihydroxybutan-2-one 4-phosphate + Formate  (cytoplasmic)
   Genes: A994_01910

21. 5-Amino-6-(1-D-ribitylamino)uracil + L-3,4-Dihydroxybutan-2-one 4-phosphate => 6,7-Dimethyl-8-(D-ribityl)lumazine + 2 H2O + Orthophosphate (R04457__cytop), EC 2.5.1.78
   L-3,4-Dihydroxybutan-2-one 4-phosphate + 5-Amino-6-(1-D-ribitylamino)uracil -> 6,7-Dimethyl-8-(D-ribityl)lumazine + Orthophosphate + 2 H2O  (cytoplasmic)
   Genes: ribH [A994_01020]

22. 2 6,7-Dimethyl-8-(D-ribityl)lumazine => Riboflavin + 5-Amino-6-(1-D-ribitylamino)uracil (R00066__cytop), EC 2.5.1.9
   2 6,7-Dimethyl-8-(D-ribityl)lumazine -> 5-Amino-6-(1-D-ribitylamino)uracil + Riboflavin  (cytoplasmic)
   Genes: A994_09593

23. Orotidine 5'-phosphate + Diphosphate <=> Orotate + 5-Phospho-alpha-D-ribose 1-diphosphate (R01870__cytop), EC 2.4.2.10
   Diphosphate + Orotidine 5'-phosphate <-> Orotate + 5-Phospho-alpha-D-ribose 1-diphosphate  (cytoplasmic)
   Genes: pyrE [A994_08836]

24. (S)-Dihydroorotate + NAD+ <=> Orotate + H+ + NADH (R01869__cytop), EC 2.4.1.373
   NAD+ + (S)-Dihydroorotate <-> Orotate + NADH + H+  (cytoplasmic)

25. ATP + AMP <=> 2 ADP (R00127__cytop), EC 2.7.4.3
   AMP + ATP <-> 2 ADP  (cytoplasmic)
   Genes: A994_05571

26. ATP + Thiamin monophosphate => ADP + Thiamin diphosphate (R00617__cytop), EC 2.7.4.16
   Thiamin monophosphate + ATP -> ADP + Thiamin diphosphate  (cytoplasmic)
   Genes: A994_00990

Genes: A994_03263, A994_05295, ndk, A994_09803, A994_09798, pyrG, A994_08091, A994_05255, A994_06920, A994_12388, ribH, A994_09593, A994_12296, A994_08461, A994_08406, A994_10689, A994_12697, A994_01910, A994_02050, A994_08381, pyrE, pyrB, A994_05571, A994_00990